One subsystem of AGORA2 Providencia rettgeri DSM 1131, a genome-scale metabolic model of Providencia rettgeri DSM 1131, version 2.01: 15 reactions and 16 genes.
Reactions are grouped by the subsystem they have in other AGORA2 strains.

1. 3,4-Dihydroxy-2-butanone-4-phosphate synthase, EC 4.1.99.12
   D-ribulose 5-phosphate(2-) → 3,4-dihydroxy-2-butanone 4-phosphate + Formate + proton  (cytoplasm)
   Genes: 521000.6.3647_6.peg
   MetaNetX MNXR26412

2. riboflavin synthase, EC 2.5.1.9
   4-(1-D-Ribitylamino)-5-aminouracil + 3,4-dihydroxy-2-butanone 4-phosphate → 6,7-Dimethyl-8-(1-D-ribityl)lumazine + 2 Water + hydrogenphosphate  (cytoplasm)
   Genes: 521000.6.4169_8.peg
   MetaNetX MNXR82301

3. riboflavin synthase, EC 2.5.1.9
   2 6,7-Dimethyl-8-(1-D-ribityl)lumazine → 4-(1-D-Ribitylamino)-5-aminouracil + Riboflavin  (cytoplasm)
   Genes: 521000.6.879_10.peg
   MetaNetX MNXR84099

4. Riboflavin Kinase, EC 2.7.1.26
   ATP + Riboflavin → ADP + FMN + proton  (cytoplasm)
   Genes: 521000.6.4211_17_19.peg
   KEGG R00549; MetaNetX MNXR103429

5. FMN Adenylyltransferase, EC 2.7.7.2
   ATP + FMN + proton → Flavin adenine dinucleotide oxidized + Diphosphate  (cytoplasm)
   Genes: 521000.6.4211_17_19.peg
   Rhea 17240; KEGG R00161; MetaNetX MNXR95501

6. FMN reductase, EC 1.5.1.29
   FMN + proton + Nicotinamide adenine dinucleotide - reduced → Reduced FMN + Nicotinamide adenine dinucleotide  (cytoplasm)
   Genes: 521000.6.peg.1685
   MetaNetX MNXR69003

7. FMN reductase, EC 1.5.1.29
   FMN + proton + Nicotinamide adenine dinucleotide phosphate - reduced → Reduced FMN + Nicotinamide adenine dinucleotide phosphate  (cytoplasm)
   Genes: 521000.6.peg.1685
   MetaNetX MNXR68997

8. diaminohydroxyphosphoribosylaminopryrimidine deaminase (25drapp), EC 3.5.4.26
   2,5-Diamino-6-(ribosylamino)-4-(3H)-pyrimidinone 5-phosphate + Water + proton → 5-Amino-6-(5-phosphoribosylamino)uracil + Ammonium  (cytoplasm)
   Genes: 521000.6.4170_2_5.peg

9. 5-amino-6-(5-phosphoribosylamino)uracil reductase, EC 1.1.1.193
   5-Amino-6-(5-phosphoribosylamino)uracil + proton + Nicotinamide adenine dinucleotide phosphate - reduced → 5-Amino-6-(5-phosphoribitylamino)uracil + Nicotinamide adenine dinucleotide phosphate  (cytoplasm)
   Genes: 521000.6.4170_2_5.peg
   MetaNetX MNXR745

10. pyrimidine phosphatase, EC 3.1.3.-
   5-Amino-6-(5-phosphoribitylamino)uracil + Water → 4-(1-D-Ribitylamino)-5-aminouracil + hydrogenphosphate  (cytoplasm)
   MetaNetX MNXR4352

11. Ferroxidase, EC 1.16.3.1
   4 Fe2+ + 4 proton + O2 → 4 Fe3+ + 2 Water  (cytoplasm)
   Genes: 521000.6.peg.3184
   MetaNetX MNXR2250

12. GTP cyclohydrolase II, EC 3.5.4.25
   GTP + 3 Water → 2,5-Diamino-6-hydroxy-4-(5-phosphoribosylamino)-pyrimidine + Formate + 2 proton + Diphosphate  (cytoplasm)
   Genes: 521000.6.1818.peg
   MetaNetX MNXR2835

13. diaminohydroxyphosphoribosylaminopyrimidine deaminase, EC 3.5.4.26
   2,5-Diamino-6-hydroxy-4-(5-phosphoribosylamino)-pyrimidine + Water + proton → 5-Amino-6-(5-phosphoribosylamino)uracil + Ammonium  (cytoplasm)
   Genes: 521000.6.peg.4170 or 521000.6.peg.4216
   MetaNetX MNXR82287

14. GTP diphosphokinase, EC 2.7.6.5
   ATP + GTP → AMP + Guanosine 3-diphosphate 5-triphosphate + proton  (cytoplasm)
   Genes: 521000.6.peg.1094 or 521000.6.peg.1294
   MetaNetX MNXR69192

15. 5-Nucleotidase (dTMP), EC 3.1.3.35, 3.1.3.5, 3.1.3.89
   Water + NMN → hydrogenphosphate + N-Ribosylnicotinamide  (cytoplasm)
   Genes: 521000.6.peg.1129 or 521000.6.peg.1834 or 521000.6.peg.2127 or 521000.6.peg.2582
   MetaNetX MNXR15016

Subsystem: Vitamin B2 metabolism